Cardiolipin Biosynthesis CL(8:0/11:0/a-15:0/a-15:0) (SMP0305627)

Organism: Mus musculus
Category: Metabolite Pathway / Metabolic

Description:
Cardiolipin (CL) is an important component of the inner mitochondrial membrane where it constitutes about 20% of the total lipid composition. It is essential for the optimal function of numerous enzymes that are involved in mitochondrial energy metabolism (Wikipedia). Cardiolipin biosynthesis occurs mainly in the mitochondria, but there also exists an alternative synthesis route for CDP-diacylglycerol that takes place in the endoplasmic reticulum. This second route may supplement this pathway. All membrane-localized enzymes are coloured dark green in the image. First, dihydroxyacetone phosphate (or glycerone phosphate) from glycolysis is used by the cytosolic enzyme glycerol-3-phosphate dehydrogenase [NAD(+)] to synthesize sn-glycerol 3-phosphate. Second, the mitochondrial outer membrane enzyme glycerol-3-phosphate acyltransferase esterifies an acyl-group to the sn-1 position of sn-glycerol 3-phosphate to form 1-acyl-sn-glycerol 3-phosphate (lysophosphatidic acid or LPA). Third, the enzyme 1-acyl-sn-glycerol-3-phosphate acyltransferase converts LPA into phosphatidic acid (PA or 1,2-diacyl-sn-glycerol 3-phosphate) by esterifying an acyl-group to the sn-2 position of the glycerol backbone. PA is then transferred to the inner mitochondrial membrane to continue cardiolipin synthesis. Fourth, magnesium-dependent phosphatidate cytidylyltransferase catalyzes the conversion of PA into CDP-diacylglycerol. Fifth, CDP-diacylglycerol--glycerol-3-phosphate 3-phosphatidyltransferase synthesizes phosphatidylglycerophosphate (PGP). Sixth, phosphatidylglycerophosphatase and protein-tyrosine phosphatase dephosphorylates PGP to form phosphatidylglycerol (PG). Last, cardiolipin synthase catalyzes the synthesis of cardiolipin by transferring a phosphatidyl group from a second CDP-diacylglycerol to PG. It requires a divalent metal cation cofactor.

References:
PMID 3027100, PMID 3755721, PMID 3015943, PMID 1721057, PMID 16682971, PMID 16141072